1120941.3 (emmamglass/ProbioticsAndWomensHealth): Streptomycin biosynthesis
Organism: Actinomyces dentalis DSM 19115
7 reactions and 16 genes.
The model file names no subsystems; reactions are grouped by the subsystem or pathway that their identifiers have in BiGG, VMH, KEGG or MetaCyc, so a group may be only a fragment of its pathway.
Gene identifiers with a prefix, such as aos:AXE84_07825, appear to be sequence matches in KEGG and can belong to other species.

- dTDP-4-oxo-L-rhamnose + NADPH + H+ ⇌ dTDP-rhamnose + NADP in the cytosol. Dtdp-4-Dehydrorhamnose Reductase (EC 1.1.1.133), encoded by aos:AXE84_07825.
- D-Glucose + ATP ⇌ D-glucose-6-phosphate + ADP + H+ in the cytosol. Hexokinase (EC 2.7.1.1, 2.7.1.2), encoded by art:Arth_0580 or mkr:MKOR_23010 or myl:C3E77_01360 or ard:AXF14_00150 or acq:AM609_00165 or fri:FraEuI1c_1808 or thef:E1B22_06180 or kra:Krad_0112.
- TTP + Glucose-1-phosphate ⇌ PPi + dTDPglucose in the cytosol. Dttp:Alpha-D-Glucose-1-Phosphate Thymidylyltransferase (EC 2.7.7.24), encoded by xyl:ET495_09035 or acq:AM609_09995.
- dTDPglucose → dTDP-4-oxo-6-deoxy-D-glucose + H2O in the cytosol. Dtdp-Glucose 4,6-Dehydratase (EC 4.2.1.46), encoded by acq:AM609_10085.
- 6-O-phosphonato-alpha-D-glucopyranose → Inositol 3-phosphate in the cytosol. 1D-myo-inositol-3-phosphate lyase (isomerizing) (EC 5.5.1.4), encoded by acq:AM609_12920.
- H2O + Inositol 3-phosphate → Phosphate + L-Inositol in the cytosol. Myo-Inositol-1(Or 4)-Monophosphatase (EC 3.1.3.25), encoded by acq:AM609_14620.
- NAD + L-Inositol ⇌ 2-Inosose + NADH + H+ in the cytosol. myo-Inositol:NAD+ 2-oxidoreductase (EC 1.1.1.18), encoded by mtem:GCE86_03360 or now:GBF35_27045.